# Integrated stress response (ISR) signaling pathway - Staphylococcus aureus M1 (MRSA)
KEGG pathway saum04156
Organism: Staphylococcus aureus M1 (MRSA) (Prokaryotes > Bacteria > Bacilli > Staphylococcus)
The steps and any description are KEGG's general ones. This genome's genes are matched to them by orthology.
Class: Cellular Processes > Cell growth and death

Genes
BN843_t18410: tRNA-Met [K14230]
BN843_t18820: tRNA-Met [K14230]
BN843_t18860: tRNA-Met [K14230]
BN843_t18870: tRNA-Met [K14230]
BN843_15840: Chaperone protein DnaK [K04043]
BN843_20620: Heat shock protein 60 family chaperone GroEL [K04077; EC 5.6.1.7]
